One subsystem of Lactobacillus curvatus strain WiKim38 (Tjmoutinho/Lactobacillus), a genome-scale metabolic model of Latilactobacillus curvatus: 10 reactions and 6 genes.
The model file names no subsystems; reactions are grouped by the subsystem or pathway that their identifiers have in BiGG, VMH, KEGG or MetaCyc, so a group may be only a fragment of its pathway.

reaction | equation | compartment | EC | gene rule | PMID
5,10-methylenetetrahydrofolate:NADP+ oxidoreductase | NADP + 5-10-Methylenetetrahydrofolate <-> NADPH + 5-10-Methenyltetrahydrofolate | cytosol | 1.5.1.5 | 28038_._26_._peg_._1383 and 28038_._26_._peg_._1383 | -
5,10-Methenyltetrahydrofolate 5-hydrolase(decyclizing) | H2O + 5-10-Methenyltetrahydrofolate <-> H+ + 10-Formyltetrahydrofolate | cytosol | 3.5.4.9 | 28038_._26_._peg_._1077 or (28038_._26_._peg_._1383 and 28038_._26_._peg_._1383) | -
Formate:tetrahydrofolate ligase (ADP-forming) | ATP + Formate + Tetrahydrofolate <-> ADP + Phosphate + 10-Formyltetrahydrofolate | cytosol | 6.3.4.3 | 28038_._26_._peg_._1077 | -
rxn03005 | 2 H+ + Tetrahydrofolate + N-Formyl-GAR <-> H2O + 5-10-Methenyltetrahydrofolate + GAR | cytosol | 2.1.2.2 | 28038_._26_._peg_._1395 | -
S-Aminomethyldihydrolipoylprotein:(6S)-tetrahydrofolate aminomethyltransferase (ammonia-forming) | H2O + 5-10-Methenyltetrahydrofolate <-> H+ + 5-Formyltetrahydrofolate | cytosol | 2.1.2.10 | 28038_._26_._peg_._1395 | -
5-Formyltetrahydrofolate:L-glutamate N-formiminotransferase | L-Glutamate + 5-Formyltetrahydrofolate <-> H+ + Tetrahydrofolate + N-Formyl-L-glutamate | cytosol | 2.1.2.5 | 28038_._26_._peg_._1370 | -
5,6,7,8-Tetrahydrofolate:NADP+ oxidoreductase | NADP + Tetrahydrofolate <-> NADPH + H+ + Dihydrofolate | cytosol | 1.5.1.3 | 28038_._26_._peg_._1131 | -
Dihydrofolate:NADP+ oxidoreductase | NADP + Dihydrofolate <-> NADPH + H+ + Folate | cytosol | 1.5.1.3 | 28038_._26_._peg_._1131 | -
5-Formyltetrahydrofolate cyclo-ligase (ADP-forming) | ATP + 5-Formyltetrahydrofolate -> ADP + Phosphate + 5-10-Methenyltetrahydrofolate | cytosol | 6.3.3.2 | 28038_._26_._peg_._642 | -
5-methyltetrahydrofolate:NAD+ oxidoreductase | NADH + H+ + 5-10-Methylenetetrahydrofolate -> NAD + 5-Methyltetrahydrofolate | cytosol | 1.5.1.20 | - | -

Genes: 28038_._26_._peg_._1383, 28038_._26_._peg_._1370, 28038_._26_._peg_._1077, 28038_._26_._peg_._642, 28038_._26_._peg_._1395, 28038_._26_._peg_._1131

Subsystem: One carbon pool by folate